Glycerophospholipid metabolism in Yersinia enterocolitica subsp palearctica PhRBD Ye1 (part 1 of 2)
Subsystem of AGORA2 Yersinia enterocolitica subsp palearctica PhRBD Ye1, a genome-scale metabolic model of Yersinia enterocolitica subsp palearctica PhRBD Ye1, version 2.01. It holds 207 reactions and 72 genes.

1. Acetyl-CoA:1-alkyl-sn-glycero-3-phosphate 2-O-acetyltransferase
   1-alkyl-sn-glycerol 3-phosphate(1-) + Acetyl-CoA + H+ ⇌ 2-Acetyl-1-alkyl-sn-glycero-3-phosphate + CoA  (cytosol)
   Genes: WP_005161241.1 or IOK_RS10170

2. 14-methyl-hexa-decanoyl-ACP[acyl-carrier-protein] transferase, EC 2.3.1.180
   14-methyl-hexa-decanoyl-ACP + CoA ⇌ acyl carrier protein + fa12coa,Anteiso-C17:0 CoA Anteisoheptadecanoyl-CoA  (cytosol)
   Genes: WP_005157943.1 or IOK_RS15675

3. 2-methylbutanoyl-CoA[acyl-carrier-protein] transferase, EC 2.3.1.180
   2-methylbutanoyl-CoA(4-) + acyl carrier protein ⇌ 2-methylbutanoyl-ACP,2-methylbutyryl-ACP + CoA  (cytosol)
   Genes: WP_005157943.1 or IOK_RS15675

4. 12-methyl-tetra-decanoyl-ACP[acyl-carrier-protein] transferase, EC 2.3.1.180
   12-methyl-tetra-decanoyl-ACP + CoA ⇌ acyl carrier protein + fa4coa,Anteiso-C15:0 CoA Anteisopentadecanoyl-CoA  (cytosol)
   Genes: IOK_RS15675 or WP_005157943.1

5. 2-methylpropionyl-CoA[acyl-carrier-protein] transferase, EC 2.3.1.180
   acyl carrier protein + isobutyryl-CoA(4-) ⇌ 2-methylpropionyl-ACP,isobutyryl-ACP + CoA  (cytosol)
   Genes: IOK_RS15675 or WP_005157943.1

6. 14-methyl-pentadecanoyl-ACP[acyl-carrier-protein] transferase, EC 2.3.1.180
   14-methyl-pentadecanoyl-ACP + CoA ⇌ acyl carrier protein + fa6coa,Iso-C16:0 CoA Isohexadecanoyl-CoA  (cytosol)
   Genes: WP_005157943.1 or IOK_RS15675

7. 15-methyl-hexa-decanoyl-ACP[acyl-carrier-protein] transferase, EC 2.3.1.180
   15-methyl-hexa-decanoyl-ACP + CoA ⇌ acyl carrier protein + fa11coa, Iso-C17:0 CoA Isoheptadecanoyl-CoA  (cytosol)
   Genes: IOK_RS15675 or WP_005157943.1

8. 13-methyl-tetra-decanoyl-ACP[acyl-carrier-protein] transferase, EC 2.3.1.180
   13-methyl-tetra-decanoyl-ACP + CoA ⇌ acyl carrier protein + fa3coa,Iso-C15:0 CoA Isopentadecanoyl-CoA  (cytosol)
   Genes: IOK_RS15675 or WP_005157943.1

9. 12-methyl-tridecanoyl-ACP[acyl-carrier-protein] transferase, EC 2.3.1.180
   12-methyl-tridecanoyl-ACP + CoA ⇌ acyl carrier protein + fa1coa,Iso-C14:0 CoA Isotetradecanoyl-CoA  (cytosol)
   Genes: WP_005157943.1 or IOK_RS15675

10. 3-methylbutanoyl-CoA[acyl-carrier-protein] transferase, EC 2.3.1.180
   acyl carrier protein + Isovaleryl-CoA ⇌ 3-methylbutanoyl-ACP,isovaleryl-ACP + CoA  (cytosol)
   Genes: IOK_RS15675 or WP_005157943.1

11. hexadecanoyl-ACP[acyl-carrier-protein] transferase, EC 2.3.1.180
   CoA + Palmitoyl-ACP (n-C16:0ACP) ⇌ acyl carrier protein + Palmitoyl-CoA (n-C16:0CoA)  (cytosol)
   Genes: WP_005157943.1 or IOK_RS15675

12. stearyl-ACP[acyl-carrier-protein] transferase, EC 2.3.1.180
   CoA + Octadecanoyl-ACP (n-C18:0ACP) ⇌ acyl carrier protein + Stearoyl-CoA (n-C18:0CoA)  (cytosol)
   Genes: IOK_RS15675 or WP_005157943.1

13. tetradecanoyl-ACP[acyl-carrier-protein] transferase, EC 2.3.1.180
   CoA + Myristoyl-ACP (n-C14:0ACP) ⇌ acyl carrier protein + Tetradecanoyl-CoA (n-C14:0CoA)  (cytosol)
   Genes: IOK_RS15675 or WP_005157943.1

14. myristoyl-1-acylglycerol-3-phosphate O-acyltransferase, EC 2.3.1.51
   1-tetradecanoyl-sn-glycerol 3-phosphate + Tetradecanoyl-CoA (n-C14:0CoA) → CoA + 1,2-ditetradecanoyl-sn-glycerol 3-phosphate  (cytosol)
   Genes: IOK_RS10915 or WP_005160762.1

15. CDP-diacylglycerol synthetase (n-C14:0), EC 2.7.7.41
   CTP + H+ + 1,2-ditetradecanoyl-sn-glycerol 3-phosphate → CDP-1,2-ditetradecanoylglycerol + Diphosphate  (cytosol)
   Genes: WP_005164047.1 or IOK_RS05550

16. CDP-Diacylglycerol pyrophostatase (n-C14:0), EC 3.6.1.26
   CDP-1,2-ditetradecanoylglycerol + H2O → CMP + 2 H+ + 1,2-ditetradecanoyl-sn-glycerol 3-phosphate  (cytosol)
   Genes: IOK_RS16625

17. Phosphatidylglycerol synthase (n-C14:0), EC 2.7.8.5
   CDP-1,2-ditetradecanoylglycerol + Glycerol 3-phosphate → CMP + H+ + Phosphatidylglycerophosphate (ditetradecanoyl, n-C14:0)  (cytosol)
   Genes: WP_005160174.1 or IOK_RS11765

18. phosphatidylglycerol phosphate phosphatase (n-C14:0), EC 3.1.3.27
   H2O + Phosphatidylglycerophosphate (ditetradecanoyl, n-C14:0) → Phosphatidylglycerol (ditetradecanoyl, n-C14:0) + phosphate  (cytosol)
   Genes: (IOK_RS00280 or WP_005166509.1) or (WP_005165842.1 or IOK_RS01610)

19. myristoyl-cardiolipin synthase, EC 2.7.8.-
   2 Phosphatidylglycerol (ditetradecanoyl, n-C14:0) ⇌ cardiolipin (tetratetradecanoyl, n-C14:0) + Glycerol  (cytosol)
   Genes: IOK_RS05235

20. palmitoyl-cardiolipin synthase, EC 2.7.8.-
   2 Phosphatidylglycerol (dihexadecanoyl, n-C16:0) ⇌ cardiolipin (tetrahexadecanoyl, n-C16:0) + Glycerol  (cytosol)
   Genes: IOK_RS05235

21. stearoyl-cardiolipin synthase, EC 2.7.8.-
   2 Phosphatidylglycerol (dioctadecanoyl, n-C18:0) ⇌ cardiolipin (tetraoctadecanoyl, n-C18:0) + Glycerol  (cytosol)
   Genes: IOK_RS05235

22. anteisopentadecanoyl-cardiolipin synthase, EC 2.7.8.-
   2 Phosphatidylglycerol (12-methyl-tetradecanoyl, anteiso-C15) ⇌ cardiolipin (12-methyl-tetradecanoyl, anteiso-C15) + Glycerol  (cytosol)
   Genes: IOK_RS05235

23. anteisoheptadecanoyl-cardiolipin synthase, EC 2.7.8.-
   2 Phosphatidylglycerol (14-methyl-hexadecanoyl, anteiso-C17) ⇌ cardiolipin (14-methyl-hexadecanoyl, anteiso-C17) + Glycerol  (cytosol)
   Genes: IOK_RS05235

24. isotetradecanoyl-cardiolipin synthase, EC 2.7.8.-
   2 Phosphatidylglycerol (12-methyltridecanoyl, iso-C14) ⇌ cardiolipin (12-methyl-tridecanoyl, iso-C14) + Glycerol  (cytosol)
   Genes: IOK_RS05235

25. isopentadecanoyl-cardiolipin synthase, EC 2.7.8.-
   2 Phosphatidylglycerol (13-methyltetradecanoyl, iso-C15) ⇌ cardiolipin (13-methyl-tetradecanoyl, iso-C15) + Glycerol  (cytosol)
   Genes: IOK_RS05235

26. isohexadecanoyl-cardiolipin synthase, EC 2.7.8.-
   2 Phosphatidylglycerol (14-methylpentadecanoyl, iso-C16) ⇌ cardiolipin (14-methyl-pentadecanoyl, iso-C16) + Glycerol  (cytosol)
   Genes: IOK_RS05235

27. isoheptadecanoyl-cardiolipin synthase, EC 2.7.8.-
   2 Phosphatidylglycerol (15-methyl-hexadecanoyl, iso-C17) ⇌ cardiolipin (15-methyl-hexadecanoyl, iso-C17) + Glycerol  (cytosol)
   Genes: IOK_RS05235

28. Glycerol dehydrogenase, EC 1.1.1.6
   Glycerol + NAD+ → glycerone + H+ + NADH  (cytosol)
   Genes: (WP_005159135.1 or IOK_RS15945 or IOK_RS13565) or (WP_005159135.1 or IOK_RS13565 or IOK_RS15945)

29. Glycerol Kinase, EC 2.7.1.30
   ATP + Glycerol → ADP + Glycerol 3-phosphate + H+  (cytosol)
   Genes: WP_005163879.1 or IOK_RS05900

30. glycerol-3-phosphate acyltransferase (C12:0), EC 2.3.1.15
   Dodecanoyl-ACP (n-C12:0ACP) + Glycerol 3-phosphate → 1-acyl-sn-glycerol 3-phosphate(2-) + acyl carrier protein  (cytosol)
   Genes: (WP_005160822.1 or IOK_RS01915) or (IOK_RS10800 and IOK_RS15685)

31. 1-tetradecanoyl-sn-glycerol 3-phosphate O-acyltransferase (n-C12:0), EC 2.3.1.51
   1-acyl-sn-glycerol 3-phosphate(2-) + Dodecanoyl-ACP (n-C12:0ACP) → acyl carrier protein + 1,2-didodecanoyl-sn-glycerol 3-phosphate  (cytosol)
   Genes: WP_005160762.1 or IOK_RS10915

32. CDP-diacylglycerol synthetase (n-C12:0), EC 2.7.7.41
   CTP + H+ + 1,2-didodecanoyl-sn-glycerol 3-phosphate → CDP-1,2-didodecanoylglycerol + Diphosphate  (cytosol)
   Genes: IOK_RS05550 or WP_005164047.1

33. CDP-Diacylglycerol pyrophostatase (n-C12:0), EC 3.6.1.26
   CDP-1,2-didodecanoylglycerol + H2O → CMP + 2 H+ + 1,2-didodecanoyl-sn-glycerol 3-phosphate  (cytosol)
   Genes: IOK_RS16625

34. Phosphatidylglycerol synthase (n-C12:0), EC 2.7.8.5
   CDP-1,2-didodecanoylglycerol + Glycerol 3-phosphate → CMP + H+ + Phosphatidylglycerophosphate (didodecanoyl, n-C12:0)  (cytosol)
   Genes: IOK_RS11765 or WP_005160174.1

35. phosphatidylglycerol phosphate phosphatase (n-C14:0), EC 3.1.3.27
   H2O + Phosphatidylglycerophosphate (didodecanoyl, n-C12:0) → Phosphatidylglycerol (didodecanoyl, n-C12:0) + phosphate  (cytosol)
   Genes: (IOK_RS00280 or WP_005166509.1) or (WP_005165842.1 or IOK_RS01610)

36. Phosphatidylserine syntase (n-C12:0), EC 2.7.8.8
   CDP-1,2-didodecanoylglycerol + L-serine → CMP + H+ + phosphatidylserine (didodecanoyl, n-C12:0)  (cytosol)
   Genes: IOK_RS00325

37. Phosphatidylserine decarboxylase (n-C12:0), EC 4.1.1.65
   H+ + phosphatidylserine (didodecanoyl, n-C12:0) → CO2 + phosphatidylethanolamine (didodecanoyl, n-C12:0)  (cytosol)
   Genes: IOK_RS18310 or WP_005156446.1

38. Lysophospholipase L1 (2-acylglycerophosphotidate, n-C12:0), EC 3.1.1.5
   1-acyl-sn-glycerol 3-phosphate(2-) + H2O → laurate + Glycerol 3-phosphate + H+  (cytosol)
   Genes: IOK_RS00825 or WP_005166224.1

39. glycerol-3-phosphate acyltransferase (C14:0), EC 2.3.1.15
   Glycerol 3-phosphate + Myristoyl-ACP (n-C14:0ACP) → 1-tetradecanoyl-sn-glycerol 3-phosphate + acyl carrier protein  (cytosol)
   Genes: (IOK_RS01915 or WP_005160822.1) or (IOK_RS10800 and IOK_RS15685)

40. 1-tetradecanoyl-sn-glycerol 3-phosphate O-acyltransferase (n-C14:0), EC 2.3.1.51
   1-tetradecanoyl-sn-glycerol 3-phosphate + Myristoyl-ACP (n-C14:0ACP) → acyl carrier protein + 1,2-ditetradecanoyl-sn-glycerol 3-phosphate  (cytosol)
   Genes: IOK_RS10915 or WP_005160762.1

41. Lysophospholipase L1 (2-acylglycerophosphotidate, n-C14:0), EC 3.1.1.5
   1-tetradecanoyl-sn-glycerol 3-phosphate + H2O → Glycerol 3-phosphate + H+ + tetradecanoate (n-C14:0)  (cytosol)
   Genes: WP_005166224.1 or IOK_RS00825

42. glycerol-3-phosphate acyltransferase (C14:1), EC 2.3.1.15
   Glycerol 3-phosphate + cis-tetradec-7-enoyl-[acyl-carrier protein] (n-C14:1) → 1-tetradec-7-enoyl-sn-glycerol 3-phosphate + acyl carrier protein  (cytosol)
   Genes: (WP_005160822.1 or IOK_RS01915) or (IOK_RS15685 and IOK_RS10800)

43. 1-tetradec-7-enoyl-sn-glycerol 3-phosphate O-acyltransferase (n-C14:1), EC 2.3.1.51
   1-tetradec-7-enoyl-sn-glycerol 3-phosphate + cis-tetradec-7-enoyl-[acyl-carrier protein] (n-C14:1) → acyl carrier protein + 1,2-ditetradec-7-enoyl-sn-glycerol 3-phosphate  (cytosol)
   Genes: WP_005160762.1 or IOK_RS10915

44. CDP-diacylglycerol synthetase (n-C14:1), EC 2.7.7.41
   CTP + H+ + 1,2-ditetradec-7-enoyl-sn-glycerol 3-phosphate → CDP-1,2-ditetradec-7-enoylglycerol + Diphosphate  (cytosol)
   Genes: IOK_RS05550 or WP_005164047.1

45. CDP-Diacylglycerol pyrophostatase (n-C14:1), EC 3.6.1.26
   CDP-1,2-ditetradec-7-enoylglycerol + H2O → CMP + 2 H+ + 1,2-ditetradec-7-enoyl-sn-glycerol 3-phosphate  (cytosol)
   Genes: IOK_RS16625

46. Phosphatidylglycerol synthase (n-C14:1), EC 2.7.8.5
   CDP-1,2-ditetradec-7-enoylglycerol + Glycerol 3-phosphate → CMP + H+ + Phosphatidylglycerophosphate (ditetradec-7-enoyl, n-C14:1)  (cytosol)
   Genes: IOK_RS11765 or WP_005160174.1

47. phosphatidylglycerol phosphate phosphatase (n-C14:1), EC 3.1.3.27
   H2O + Phosphatidylglycerophosphate (ditetradec-7-enoyl, n-C14:1) → Phosphatidylglycerol (ditetradec-7-enoyl, n-C14:1) + phosphate  (cytosol)
   Genes: (IOK_RS00280 or WP_005166509.1) or (WP_005165842.1 or IOK_RS01610)

48. Phosphatidylserine syntase (n-C14:1), EC 2.7.8.8
   CDP-1,2-ditetradec-7-enoylglycerol + L-serine → CMP + H+ + phosphatidylserine (ditetradec-7-enoyl, n-C14:1)  (cytosol)
   Genes: IOK_RS00325

49. Phosphatidylserine decarboxylase (n-C14:1), EC 4.1.1.65
   H+ + phosphatidylserine (ditetradec-7-enoyl, n-C14:1) → CO2 + phosphatidylethanolamine (ditetradec-7-enoyl, n-C14:1)  (cytosol)
   Genes: IOK_RS18310 or WP_005156446.1

50. Lysophospholipase L1 (2-acylglycerophosphotidate, n-C14:1), EC 3.1.1.5
   1-tetradec-7-enoyl-sn-glycerol 3-phosphate + H2O → Glycerol 3-phosphate + H+ + tetradecenoate (n-C14:1)  (cytosol)
   Genes: IOK_RS00825 or WP_005166224.1

51. glycerol-3-phosphate acyltransferase (C16:0), EC 2.3.1.15
   Glycerol 3-phosphate + Palmitoyl-ACP (n-C16:0ACP) → 1-hexadecanoyl-sn-glycerol 3-phosphate + acyl carrier protein  (cytosol)
   Genes: (IOK_RS01915 or WP_005160822.1) or (IOK_RS10800 and IOK_RS15685)

52. palmitoyl-1-acylglycerol-3-phosphate O-acyltransferase, EC 2.3.1.51
   1-hexadecanoyl-sn-glycerol 3-phosphate + Palmitoyl-CoA (n-C16:0CoA) → CoA + 1,2-dihexadecanoyl-sn-glycerol 3-phosphate  (cytosol)
   Genes: WP_005160762.1 or IOK_RS10915

53. CDP-diacylglycerol synthetase (n-C16:0), EC 2.7.7.41
   CTP + H+ + 1,2-dihexadecanoyl-sn-glycerol 3-phosphate → CDP-1,2-dihexadecanoylglycerol + Diphosphate  (cytosol)
   Genes: WP_005164047.1 or IOK_RS05550

54. CDP-Diacylglycerol pyrophostatase (n-C16:0), EC 3.6.1.26
   CDP-1,2-dihexadecanoylglycerol + H2O → CMP + 2 H+ + 1,2-dihexadecanoyl-sn-glycerol 3-phosphate  (cytosol)
   Genes: IOK_RS16625

55. Phosphatidylglycerol synthase (n-C16:0), EC 2.7.8.5
   CDP-1,2-dihexadecanoylglycerol + Glycerol 3-phosphate → CMP + H+ + Phosphatidylglycerophosphate (dihexadecanoyl, n-C16:0)  (cytosol)
   Genes: IOK_RS11765 or WP_005160174.1

56. phosphatidylglycerol phosphate phosphatase (n-C16:0), EC 3.1.3.27
   H2O + Phosphatidylglycerophosphate (dihexadecanoyl, n-C16:0) → Phosphatidylglycerol (dihexadecanoyl, n-C16:0) + phosphate  (cytosol)
   Genes: (WP_005166509.1 or IOK_RS00280) or (IOK_RS01610 or WP_005165842.1)

57. Phosphatidylserine syntase (n-C16:0), EC 2.7.8.8
   CDP-1,2-dihexadecanoylglycerol + L-serine → CMP + H+ + phosphatidylserine (dihexadecanoyl, n-C16:0)  (cytosol)
   Genes: IOK_RS00325

58. Phosphatidylserine decarboxylase (n-C16:0), EC 4.1.1.65
   H+ + phosphatidylserine (dihexadecanoyl, n-C16:0) → CO2 + phosphatidylethanolamine (dihexadecanoyl, n-C16:0)  (cytosol)
   Genes: WP_005156446.1 or IOK_RS18310

59. 1-hexadecanoyl-sn-glycerol 3-phosphate O-acyltransferase (n-C16:0), EC 2.3.1.51
   1-hexadecanoyl-sn-glycerol 3-phosphate + Palmitoyl-ACP (n-C16:0ACP) → acyl carrier protein + 1,2-dihexadecanoyl-sn-glycerol 3-phosphate  (cytosol)
   Genes: WP_005160762.1 or IOK_RS10915

60. Lysophospholipase L1 (2-acylglycerophosphotidate, n-C16:0), EC 3.1.1.5
   1-hexadecanoyl-sn-glycerol 3-phosphate + H2O → Glycerol 3-phosphate + H+ + Hexadecanoate (n-C16:0)  (cytosol)
   Genes: IOK_RS00825 or WP_005166224.1

61. glycerol-3-phosphate acyltransferase (C16:1), EC 2.3.1.15
   Glycerol 3-phosphate + cis-hexadec-9-enoyl-[acyl-carrier protein] (n-C16:1) → 1-hexadec-9-enoyl-sn-glycerol 3-phosphate + acyl carrier protein  (cytosol)
   Genes: (WP_005160822.1 or IOK_RS01915) or (IOK_RS10800 and IOK_RS15685)

62. 1-hexadec-7-enoyl-sn-glycerol 3-phosphate O-acyltransferase (n-C16:1), EC 2.3.1.51
   1-hexadec-9-enoyl-sn-glycerol 3-phosphate + cis-hexadec-9-enoyl-[acyl-carrier protein] (n-C16:1) → acyl carrier protein + 1,2-dihexadec-9-enoyl-sn-glycerol 3-phosphate  (cytosol)
   Genes: WP_005160762.1 or IOK_RS10915

63. CDP-diacylglycerol synthetase (n-C16:1), EC 2.7.7.41
   CTP + H+ + 1,2-dihexadec-9-enoyl-sn-glycerol 3-phosphate → CDP-1,2-dihexadec-9-enoylglycerol + Diphosphate  (cytosol)
   Genes: WP_005164047.1 or IOK_RS05550

64. CDP-Diacylglycerol pyrophostatase (n-C16:1), EC 3.6.1.26
   CDP-1,2-dihexadec-9-enoylglycerol + H2O → CMP + 2 H+ + 1,2-dihexadec-9-enoyl-sn-glycerol 3-phosphate  (cytosol)
   Genes: IOK_RS16625

65. Phosphatidylglycerol synthase (n-C16:1), EC 2.7.8.5
   CDP-1,2-dihexadec-9-enoylglycerol + Glycerol 3-phosphate → CMP + H+ + Phosphatidylglycerophosphate (dihexadec-9-enoyl, n-C16:1)  (cytosol)
   Genes: IOK_RS11765 or WP_005160174.1

66. phosphatidylglycerol phosphate phosphatase (n-C16:1), EC 3.1.3.27
   H2O + Phosphatidylglycerophosphate (dihexadec-9-enoyl, n-C16:1) → Phosphatidylglycerol (dihexadec-9-enoyl, n-C16:1) + phosphate  (cytosol)
   Genes: (IOK_RS00280 or WP_005166509.1) or (IOK_RS01610 or WP_005165842.1)

67. Phosphatidylserine syntase (n-C16:1), EC 2.7.8.8
   CDP-1,2-dihexadec-9-enoylglycerol + L-serine → CMP + H+ + phosphatidylserine (dihexadec-9-enoyl, n-C16:1)  (cytosol)
   Genes: IOK_RS00325

68. Phosphatidylserine decarboxylase (n-C16:1), EC 4.1.1.65
   H+ + phosphatidylserine (dihexadec-9-enoyl, n-C16:1) → CO2 + phosphatidylethanolamine (dihexadec-9enoyl, n-C16:1)  (cytosol)
   Genes: IOK_RS18310 or WP_005156446.1

69. Lysophospholipase L1 (2-acylglycerophosphotidate, n-C16:1), EC 3.1.1.5
   1-hexadec-9-enoyl-sn-glycerol 3-phosphate + H2O → Glycerol 3-phosphate + H+ + Hexadecenoate (n-C16:1)  (cytosol)
   Genes: IOK_RS00825 or WP_005166224.1

70. glycerol-3-phosphate acyltransferase (C18:0), EC 2.3.1.15
   Glycerol 3-phosphate + Octadecanoyl-ACP (n-C18:0ACP) → 1-octadecanoyl-sn-glycerol 3-phosphate + acyl carrier protein  (cytosol)
   Genes: (WP_005160822.1 or IOK_RS01915) or (IOK_RS10800 and IOK_RS15685)

71. stearoyl-1-acylglycerol-3-phosphate O-acyltransferase, EC 2.3.1.51
   1-octadecanoyl-sn-glycerol 3-phosphate + Stearoyl-CoA (n-C18:0CoA) → CoA + 1,2-dioctadecanoyl-sn-glycerol 3-phosphate  (cytosol)
   Genes: IOK_RS10915 or WP_005160762.1

72. CDP-diacylglycerol synthetase (n-C18:0), EC 2.7.7.41
   CTP + H+ + 1,2-dioctadecanoyl-sn-glycerol 3-phosphate → CDP-1,2-dioctadecanoylglycerol + Diphosphate  (cytosol)
   Genes: IOK_RS05550 or WP_005164047.1

73. CDP-Diacylglycerol pyrophostatase (n-C18:0), EC 3.6.1.26
   CDP-1,2-dioctadecanoylglycerol + H2O → CMP + 2 H+ + 1,2-dioctadecanoyl-sn-glycerol 3-phosphate  (cytosol)
   Genes: IOK_RS16625

74. Phosphatidylglycerol synthase (n-C18:0), EC 2.7.8.5
   CDP-1,2-dioctadecanoylglycerol + Glycerol 3-phosphate → CMP + H+ + Phosphatidylglycerophosphate (dioctadecanoyl, n-C18:0)  (cytosol)
   Genes: WP_005160174.1 or IOK_RS11765

75. phosphatidylglycerol phosphate phosphatase (n-C18:0), EC 3.1.3.27
   H2O + Phosphatidylglycerophosphate (dioctadecanoyl, n-C18:0) → Phosphatidylglycerol (dioctadecanoyl, n-C18:0) + phosphate  (cytosol)
   Genes: (WP_005166509.1 or IOK_RS00280) or (WP_005165842.1 or IOK_RS01610)

76. Phosphatidylserine syntase (n-C18:0), EC 2.7.8.8
   CDP-1,2-dioctadecanoylglycerol + L-serine → CMP + H+ + phosphatidylserine (dioctadecanoyl, n-C18:0)  (cytosol)
   Genes: IOK_RS00325

77. Phosphatidylserine decarboxylase (n-C18:0), EC 4.1.1.65
   H+ + phosphatidylserine (dioctadecanoyl, n-C18:0) → CO2 + phosphatidylethanolamine (dioctadecanoyl, n-C18:0)  (cytosol)
   Genes: IOK_RS18310 or WP_005156446.1

78. 1-octadecanoyl-sn-glycerol 3-phosphate O-acyltransferase (n-C18:0), EC 2.3.1.51
   1-octadecanoyl-sn-glycerol 3-phosphate + Octadecanoyl-ACP (n-C18:0ACP) → acyl carrier protein + 1,2-dioctadecanoyl-sn-glycerol 3-phosphate  (cytosol)
   Genes: WP_005160762.1 or IOK_RS10915

79. Lysophospholipase L1 (2-acylglycerophosphotidate, n-C18:0), EC 3.1.1.5
   1-octadecanoyl-sn-glycerol 3-phosphate + H2O → Glycerol 3-phosphate + H+ + octadecanoate (n-C18:0)  (cytosol)
   Genes: IOK_RS00825 or WP_005166224.1

80. glycerol-3-phosphate acyltransferase (C18:1), EC 2.3.1.15
   Glycerol 3-phosphate + cis-octadec-11-enoyl-[acyl-carrier protein] (n-C18:1) → 1-octadec-11-enoyl-sn-glycerol 3-phosphate + acyl carrier protein  (cytosol)
   Genes: (IOK_RS01915 or WP_005160822.1) or (IOK_RS10800 and IOK_RS15685)

81. 1-octadec-7-enoyl-sn-glycerol 3-phosphate O-acyltransferase (n-C18:1), EC 2.3.1.51
   1-octadec-11-enoyl-sn-glycerol 3-phosphate + cis-octadec-11-enoyl-[acyl-carrier protein] (n-C18:1) → acyl carrier protein + 1,2-dioctadec-11-enoyl-sn-glycerol 3-phosphate  (cytosol)
   Genes: WP_005160762.1 or IOK_RS10915

82. CDP-diacylglycerol synthetase (n-C18:1), EC 2.7.7.41
   CTP + H+ + 1,2-dioctadec-11-enoyl-sn-glycerol 3-phosphate → CDP-1,2-dioctadec-11-enoylglycerol + Diphosphate  (cytosol)
   Genes: IOK_RS05550 or WP_005164047.1

83. CDP-Diacylglycerol pyrophostatase (n-C18:1), EC 3.6.1.26
   CDP-1,2-dioctadec-11-enoylglycerol + H2O → CMP + 2 H+ + 1,2-dioctadec-11-enoyl-sn-glycerol 3-phosphate  (cytosol)
   Genes: IOK_RS16625

84. Phosphatidylglycerol synthase (n-C18:1), EC 2.7.8.5
   CDP-1,2-dioctadec-11-enoylglycerol + Glycerol 3-phosphate → CMP + H+ + Phosphatidylglycerophosphate (dioctadec-11-enoyl, n-C18:1)  (cytosol)
   Genes: IOK_RS11765 or WP_005160174.1

85. phosphatidylglycerol phosphate phosphatase (n-C18:1), EC 3.1.3.27
   H2O + Phosphatidylglycerophosphate (dioctadec-11-enoyl, n-C18:1) → Phosphatidylglycerol (dioctadec-11-enoyl, n-C18:1) + phosphate  (cytosol)
   Genes: (IOK_RS00280 or WP_005166509.1) or (WP_005165842.1 or IOK_RS01610)

86. Phosphatidylserine syntase (n-C18:1), EC 2.7.8.8
   CDP-1,2-dioctadec-11-enoylglycerol + L-serine → CMP + H+ + phosphatidylserine (dioctadec-11-enoyl, n-C18:1)  (cytosol)
   Genes: IOK_RS00325

87. Phosphatidylserine decarboxylase (n-C18:1), EC 4.1.1.65
   H+ + phosphatidylserine (dioctadec-11-enoyl, n-C18:1) → CO2 + phosphatidylethanolamine (dioctadec-11-enoyl, n-C18:1)  (cytosol)
   Genes: IOK_RS18310 or WP_005156446.1

88. Lysophospholipase L1 (2-acylglycerophosphotidate, n-C18:1), EC 3.1.1.5
   1-octadec-11-enoyl-sn-glycerol 3-phosphate + H2O → Glycerol 3-phosphate + H+ + octadecenoate (n-C18:1)  (cytosol)
   Genes: WP_005166224.1 or IOK_RS00825

89. anteisopentadecanoyl-glycerol-3-phosphate O-acyltransferase, EC 2.3.1.15
   fa4coa,Anteiso-C15:0 CoA Anteisopentadecanoyl-CoA + Glycerol 3-phosphate + H+ → 1-anteisopentadecanoyl-sn-glycerol 3-phosphate (12-methyl-tetradecanoyl, anteiso-C15) + CoA  (cytosol)
   Genes: (WP_005160822.1 or IOK_RS01915) or (IOK_RS10800 and IOK_RS15685)

90. anteisopentadecanoyl-1-acylglycerol-3-phosphate O-acyltransferase, EC 2.3.1.51
   1-anteisopentadecanoyl-sn-glycerol 3-phosphate (12-methyl-tetradecanoyl, anteiso-C15) + fa4coa,Anteiso-C15:0 CoA Anteisopentadecanoyl-CoA → CoA + H+ + 1,2-dianteisopentadecanoyl-sn-glycerol 3-phosphate (12-methyl-tetradecanoyl, anteiso-C15)  (cytosol)
   Genes: IOK_RS10915 or WP_005160762.1

91. anteisopentadecanoyl-phosphatidate cytidylyltransferase, EC 2.7.7.41
   CTP + H+ + 1,2-dianteisopentadecanoyl-sn-glycerol 3-phosphate (12-methyl-tetradecanoyl, anteiso-C15) → CDP-1,2-dianteisopentadecanoylglycerol (12-methyl-tetradecanoyl, anteiso-C15) + Diphosphate  (cytosol)
   Genes: IOK_RS05550 or WP_005164047.1

92. anteisopentadecanoyl-CDPdiacylglycerolsn-glycerol-3-phosphate 3-phosphatidyltransferase, EC 2.7.8.5
   CDP-1,2-dianteisopentadecanoylglycerol (12-methyl-tetradecanoyl, anteiso-C15) + Glycerol 3-phosphate → CMP + H+ + Phosphatidylglycerophosphate (12-methyl-tetradecanoyl, anteiso-C15)  (cytosol)
   Genes: WP_005160174.1 or IOK_RS11765

93. anteisopentadecanoyl-Phosphatidylglycerophosphate phosphohydrolase, EC 3.1.3.27
   H2O + Phosphatidylglycerophosphate (12-methyl-tetradecanoyl, anteiso-C15) → Phosphatidylglycerol (12-methyl-tetradecanoyl, anteiso-C15) + phosphate  (cytosol)
   Genes: (IOK_RS00280 or WP_005166509.1) or (IOK_RS01610 or WP_005165842.1)

94. anteisopentadecanoyl-CDPdiacylglycerol-serine O-phosphatidyltransferase, EC 2.7.8.8
   CDP-1,2-dianteisopentadecanoylglycerol (12-methyl-tetradecanoyl, anteiso-C15) + L-serine → CMP + H+ + Phosphatidylserine (12-methyl-tetradecanoyl, anteiso-C15)  (cytosol)
   Genes: IOK_RS00325

95. anteisopentadecanoyl-phosphatidylserine decarboxylase, EC 4.1.1.65
   H+ + Phosphatidylserine (12-methyl-tetradecanoyl, anteiso-C15) → CO2 + Phosphatidylethanolamine (12-methyl-tetradecanoyl, anteiso-C15)  (cytosol)
   Genes: IOK_RS18310 or WP_005156446.1

96. anteisoheptadecanoyl-glycerol-3-phosphate O-acyltransferase, EC 2.3.1.15
   fa12coa,Anteiso-C17:0 CoA Anteisoheptadecanoyl-CoA + Glycerol 3-phosphate → 1-anteisoheptadecanoyl-sn-glycerol 3-phosphate (14-methyl-hexadecanoyl, anteiso-C17) + CoA  (cytosol)
   Genes: (IOK_RS01915 or WP_005160822.1) or (IOK_RS10800 and IOK_RS15685)

97. anteisoheptadecanoyl-1-acylglycerol-3-phosphate O-acyltransferase, EC 2.3.1.51
   1-anteisoheptadecanoyl-sn-glycerol 3-phosphate (14-methyl-hexadecanoyl, anteiso-C17) + fa12coa,Anteiso-C17:0 CoA Anteisoheptadecanoyl-CoA → CoA + 1,2-dianteisoheptadecanoyl-sn-glycerol 3-phosphate (14-methyl-hexadecanoyl, anteiso-C17)  (cytosol)
   Genes: WP_005160762.1 or IOK_RS10915

98. anteisoheptadecanoyl-phosphatidate cytidylyltransferase, EC 2.7.7.41
   CTP + H+ + 1,2-dianteisoheptadecanoyl-sn-glycerol 3-phosphate (14-methyl-hexadecanoyl, anteiso-C17) → CDP-1,2-dianteisoheptadecanoylglycerol (14-methyl-hexadecanoyl, anteiso-C17) + Diphosphate  (cytosol)
   Genes: IOK_RS05550 or WP_005164047.1

99. anteisoheptadecanoyl-CDPdiacylglycerolsn-glycerol-3-phosphate 3-phosphatidyltransferase, EC 2.7.8.5
   CDP-1,2-dianteisoheptadecanoylglycerol (14-methyl-hexadecanoyl, anteiso-C17) + Glycerol 3-phosphate → CMP + H+ + Phosphatidylglycerophosphate (14-methyl-hexadecanoyl, anteiso-C17)  (cytosol)
   Genes: IOK_RS11765 or WP_005160174.1

100. anteisoheptadecanoyl-Phosphatidylglycerophosphate phosphohydrolase, EC 3.1.3.27
   H2O + Phosphatidylglycerophosphate (14-methyl-hexadecanoyl, anteiso-C17) → Phosphatidylglycerol (14-methyl-hexadecanoyl, anteiso-C17) + phosphate  (cytosol)
   Genes: (WP_005166509.1 or IOK_RS00280) or (WP_005165842.1 or IOK_RS01610)

101. anteisoheptadecanoyl-CDPdiacylglycerol-serine O-phosphatidyltransferase, EC 2.7.8.8
   CDP-1,2-dianteisoheptadecanoylglycerol (14-methyl-hexadecanoyl, anteiso-C17) + L-serine → CMP + H+ + Phosphatidylserine (14-methyl-hexadecanoyl, anteiso-C17)  (cytosol)
   Genes: IOK_RS00325

102. anteisoheptadecanoyl-phosphatidylserine decarboxylase, EC 4.1.1.65
   H+ + Phosphatidylserine (14-methyl-hexadecanoyl, anteiso-C17) → CO2 + Phosphatidylethanolamine (14-methyl-hexadecanoyl, anteiso-C17)  (cytosol)
   Genes: IOK_RS18310 or WP_005156446.1

103. isotetradecanoyl-glycerol-3-phosphate O-acyltransferase, EC 2.3.1.15
   Glycerol 3-phosphate + H+ + fa1coa,Iso-C14:0 CoA Isotetradecanoyl-CoA → 1-isotetradecanoyl-sn-glycerol 3-phosphate (12-methyl-tridecanoyl, iso-C14) + CoA  (cytosol)
   Genes: (IOK_RS01915 or WP_005160822.1) or (IOK_RS10800 and IOK_RS15685)

104. isotetradecanoyl-1-acylglycerol-3-phosphate O-acyltransferase, EC 2.3.1.51
   1-isotetradecanoyl-sn-glycerol 3-phosphate (12-methyl-tridecanoyl, iso-C14) + fa1coa,Iso-C14:0 CoA Isotetradecanoyl-CoA → CoA + H+ + 1,2-diisotetradecanoyl-sn-glycerol 3-phosphate (12-methyl-tridecanoyl, iso-C14)  (cytosol)
   Genes: IOK_RS10915 or WP_005160762.1